One subsystem of Genome-scale model of Yarrowia lipolytica W29 (yhong075-sketch/iyali26_gem), a genome-scale metabolic model of Yarrowia lipolytica: 40 reactions.

1. ceramide-2' (sphinganine:n-C24:0OH) transport
   ceramide-2'-(C24) [endoplasmic reticulum] <-> ceramide-2'-(C24) [Golgi apparatus]

2. ceramide-2' (sphinganine:n-C26:0OH) transport
   ceramide-2'-(C26) [endoplasmic reticulum] <-> ceramide-2'-(C26) [Golgi apparatus]

3. ceramide-3 (Phytosphingosine:n-C24:0OH) transport
   ceramide-3-(C24) [endoplasmic reticulum] <-> ceramide-3-(C24) [Golgi apparatus]

4. ceramide-3 (Phytosphingosine:n-C26:0OH) transport
   ceramide-3-(C26) [endoplasmic reticulum] <-> ceramide-3-(C26) [Golgi apparatus]

5. ceramide transport
   ceramide-1-(C24) [Golgi apparatus] <-> ceramide-1-(C24) [endoplasmic reticulum]

6. ceramide transport
   ceramide-2-(C24) [Golgi apparatus] <-> ceramide-2-(C24) [endoplasmic reticulum]

7. ceramide transport
   ceramide-4-(C24) [Golgi apparatus] <-> ceramide-4-(C24) [endoplasmic reticulum]

8. ceramide transport
   ceramide-1-(C26) [Golgi apparatus] <-> ceramide-1-(C26) [endoplasmic reticulum]

9. ceramide transport
   ceramide-2-(C26) [Golgi apparatus] <-> ceramide-2-(C26) [endoplasmic reticulum]

10. ceramide transport
   ceramide-4-(C26) [Golgi apparatus] <-> ceramide-4-(C26) [endoplasmic reticulum]

11. IPC transport
   inositol-P-ceramide A (C24) [Golgi apparatus] <-> inositol-P-ceramide A (C24) [endoplasmic reticulum]

12. IPC transport
   inositol-P-ceramide B (C24) [Golgi apparatus] <-> inositol-P-ceramide B (C24) [endoplasmic reticulum]

13. IPC transport
   inositol-P-ceramide B' (C24) [Golgi apparatus] <-> inositol-P-ceramide B' (C24) [endoplasmic reticulum]

14. IPC transport
   inositol-P-ceramide C (C24) [Golgi apparatus] <-> inositol-P-ceramide C (C24) [endoplasmic reticulum]

15. IPC transport
   inositol-P-ceramide D (C24) [Golgi apparatus] <-> inositol-P-ceramide D (C24) [endoplasmic reticulum]

16. IPC transport
   inositol-P-ceramide A (C26) [Golgi apparatus] <-> inositol-P-ceramide A (C26) [endoplasmic reticulum]

17. IPC transport
   inositol-P-ceramide B (C26) [Golgi apparatus] <-> inositol-P-ceramide B (C26) [endoplasmic reticulum]

18. IPC transport
   inositol-P-ceramide B' (C26) [Golgi apparatus] <-> inositol-P-ceramide B' (C26) [endoplasmic reticulum]

19. IPC transport
   inositol-P-ceramide C (C26) [Golgi apparatus] <-> inositol-P-ceramide C (C26) [endoplasmic reticulum]

20. IPC transport
   inositol-P-ceramide D (C26) [Golgi apparatus] <-> inositol-P-ceramide D (C26) [endoplasmic reticulum]

21. M(IP)2C transport
   inositol phosphomannosylinositol phosphoceramide A (C24) [Golgi apparatus] <-> inositol phosphomannosylinositol phosphoceramide A (C24) [endoplasmic reticulum]

22. M(IP)2C transport
   inositol phosphomannosylinositol phosphoceramide B (C24) [Golgi apparatus] <-> inositol phosphomannosylinositol phosphoceramide B (C24) [endoplasmic reticulum]

23. M(IP)2C transport
   inositol phosphomannosylinositol phosphoceramide B' (C24) [Golgi apparatus] <-> inositol phosphomannosylinositol phosphoceramide B' (C24) [endoplasmic reticulum]

24. M(IP)2C transport
   inositol phosphomannosylinositol phosphoceramide C (C24) [Golgi apparatus] <-> inositol phosphomannosylinositol phosphoceramide C (C24) [endoplasmic reticulum]

25. M(IP)2C transport
   inositol phosphomannosylinositol phosphoceramide D (C24) [Golgi apparatus] <-> inositol phosphomannosylinositol phosphoceramide D (C24) [endoplasmic reticulum]

26. M(IP)2C transport
   inositol phosphomannosylinositol phosphoceramide A (C26) [Golgi apparatus] <-> inositol phosphomannosylinositol phosphoceramide A (C26) [endoplasmic reticulum]

27. M(IP)2C transport
   inositol phosphomannosylinositol phosphoceramide B (C26) [Golgi apparatus] <-> inositol phosphomannosylinositol phosphoceramide B (C26) [endoplasmic reticulum]

28. M(IP)2C transport
   inositol phosphomannosylinositol phosphoceramide B' (C26) [Golgi apparatus] <-> inositol phosphomannosylinositol phosphoceramide B' (C26) [endoplasmic reticulum]

29. M(IP)2C transport
   inositol phosphomannosylinositol phosphoceramide C (C26) [Golgi apparatus] <-> inositol phosphomannosylinositol phosphoceramide C (C26) [endoplasmic reticulum]

30. M(IP)2C transport
   inositol phosphomannosylinositol phosphoceramide D (C26) [Golgi apparatus] <-> inositol phosphomannosylinositol phosphoceramide D (C26) [endoplasmic reticulum]

31. MIPC transport
   mannosylinositol phosphorylceramide A (C24) [Golgi apparatus] <-> mannosylinositol phosphorylceramide A (C24) [endoplasmic reticulum]

32. MIPC transport
   mannosylinositol phosphorylceramide B (C24) [Golgi apparatus] <-> mannosylinositol phosphorylceramide B (C24) [endoplasmic reticulum]

33. MIPC transport
   mannosylinositol phosphorylceramide B' (C24) [Golgi apparatus] <-> mannosylinositol phosphorylceramide B' (C24) [endoplasmic reticulum]

34. MIPC transport
   mannosylinositol phosphorylceramide C (C24) [Golgi apparatus] <-> mannosylinositol phosphorylceramide C (C24) [endoplasmic reticulum]

35. MIPC transport
   mannosylinositol phosphorylceramide D (C24) [Golgi apparatus] <-> mannosylinositol phosphorylceramide D (C24) [endoplasmic reticulum]

36. MIPC transport
   mannosylinositol phosphorylceramide A (C26) [Golgi apparatus] <-> mannosylinositol phosphorylceramide A (C26) [endoplasmic reticulum]

37. MIPC transport
   mannosylinositol phosphorylceramide B (C26) [Golgi apparatus] <-> mannosylinositol phosphorylceramide B (C26) [endoplasmic reticulum]

38. MIPC transport
   mannosylinositol phosphorylceramide B' (C26) [Golgi apparatus] <-> mannosylinositol phosphorylceramide B' (C26) [endoplasmic reticulum]

39. MIPC transport
   mannosylinositol phosphorylceramide C (C26) [Golgi apparatus] <-> mannosylinositol phosphorylceramide C (C26) [endoplasmic reticulum]

40. MIPC transport
   mannosylinositol phosphorylceramide D (C26) [Golgi apparatus] <-> mannosylinositol phosphorylceramide D (C26) [endoplasmic reticulum]

Subsystem: Transport, ER to Golgi